Lactobacillus paracasei strain 1316.rep1_LPAR (Tjmoutinho/Lactobacillus): Alanine, aspartate and glutamate metabolism
Organism: Lacticaseibacillus paracasei
13 reactions and 13 genes.
The model file names no subsystems; reactions are grouped by the subsystem or pathway that their identifiers have in BiGG, VMH, KEGG or MetaCyc, so a group may be only a fragment of its pathway.

- H2O + NADP + 4-Oxobutanoate → NADPH + Succinate + 2 H+ in the cytosol. Succinate-semialdehyde:NADP+ oxidoreductase (EC 1.2.1.16, 1.2.1.79), encoded by 1597_._17_._peg_._131.
- H2O + N-Acetyl-L-aspartate ⇌ Acetate + L-Aspartate in the cytosol. N-Acetyl-L-aspartate amidohydrolase (EC 3.5.1.15), encoded by 1597_._17_._peg_._1043.
- 2-Oxoglutarate + L-Aspartate ⇌ L-Glutamate + Oxaloacetate in the cytosol. L-Aspartate:2-oxoglutarate aminotransferase (EC 2.6.1.1), encoded by 1597_._17_._peg_._2056.
- ATP + NH3 + L-Glutamate → ADP + Phosphate + L-Glutamine + H+ in the cytosol. L-Glutamate:ammonia ligase (ADP-forming) (EC 6.3.1.2), encoded by 1597_._17_._peg_._641.
- NADP + 2 L-Glutamate ⇌ NADPH + 2-Oxoglutarate + L-Glutamine + H+ in the cytosol. L-Glutamate:NADP+ oxidoreductase (transaminating) (EC 1.4.1.13), encoded by 1597_._17_._peg_._1667 and 1597_._17_._peg_._1881.
- H2O + NADP + L-Glutamate ⇌ NADPH + NH3 + 2-Oxoglutarate + H+ in the cytosol. L-Glutamate:NADP+ oxidoreductase (deaminating) (EC 1.4.1.3, 1.4.1.4), encoded by 1597_._17_._peg_._2307.
- ATP + L-Aspartate + Citrulline ⇌ PPi + AMP + 2 H+ + L-Argininosuccinate in the cytosol. L-Citrulline:L-aspartate ligase (AMP-forming) (EC 6.3.4.5), encoded by 1597_._17_._peg_._1084.
- L-Argininosuccinate ⇌ L-Arginine + Fumarate in the cytosol. 2-(Nomega-L-arginino)succinate arginine-lyase (fumarate-forming) (EC 4.3.2.1), encoded by 1597_._17_._peg_._1085.
- L-Aspartate ⇌ NH3 + Fumarate in the cytosol. L-Aspartate ammonia-lyase (EC 3.5.1.38, 4.3.1.1), encoded by 1597_._17_._peg_._1714.
- H2O + NAD + 4-Oxobutanoate → NADH + Succinate + 2 H+ in the cytosol. Succinate-semialdehyde:NAD+ oxidoreductase (EC 1.2.1.16, 1.2.1.24), encoded by 1597_._17_._peg_._131.
- H2O + 2 ATP + CO2 + NH3 ⇌ 2 ADP + Phosphate + 3 H+ + Carbamoylphosphate in the cytosol. Carbon-dioxide:ammonia ligase (ADP-forming,carbamate-phosphorylating) (EC 6.3.4.16, 6.3.4.16-), encoded by 1597_._17_._peg_._1351.
- H2O + NAD + L-Alanine ⇌ NADH + NH3 + Pyruvate + H+ in the cytosol. L-Alanine:NAD+ oxidoreductase (deaminating) (EC 1.4.1.1), encoded by 1597_._17_._peg_._2544.
- H2O + L-Asparagine → NH3 + L-Aspartate in the cytosol. L-Asparagine amidohydrolase (EC 3.5.1.1, 3.5.1.38), encoded by 1597_._17_._peg_._155.

Genes: 1597_._17_._peg_._131, 1597_._17_._peg_._1085, 1597_._17_._peg_._1043, 1597_._17_._peg_._641, 1597_._17_._peg_._1351, 1597_._17_._peg_._2307, 1597_._17_._peg_._2544, 1597_._17_._peg_._2056, 1597_._17_._peg_._1084, 1597_._17_._peg_._1667, 1597_._17_._peg_._1881, 1597_._17_._peg_._155, 1597_._17_._peg_._1714